Citric acid cycle in Bifidobacterium longum NCC2705
Subsystem of Bifidobacterium longum NCC2705 (yash-yadav-official/Community_FastSL), a genome-scale metabolic model of Bifidobacterium longum NCC2705. It holds 16 reactions and 7 genes.

1. Aconitase (ACONT), EC 4.2.1.3
   Citrate <-> Isocitrate  (cytoplasm)
   Genes: 206672.9.peg.255

2. aconitase (half-reaction B, Isocitrate hydro-lyase) (ACONTb), EC 4.2.1.3
   cis-Aconitate + H2O <-> Isocitrate  (cytoplasm)
   Genes: 206672.9.peg.255

3. Isocitrate Dehydrogenase (NADP) (ICDHy), EC 1.1.1.42
   Isocitrate + NADP+ -> 2-Oxoglutarate + CO2 + NADPH  (cytoplasm)
   Genes: 206672.9.peg.370

4. aconitase (half-reaction A, Citrate hydro-lyase) (ACONTa), EC 4.2.1.3
   Citrate <-> cis-Aconitate + H2O  (cytoplasm)
   Genes: 206672.9.peg.255

5. Oxaloacetate synthase, reversible (OAASr), EC 2.3.3.1, 2.3.3.3, 4.1.3.7
   Citrate + CoA + H+ <-> Acetyl-CoA + H2O + Oxaloacetate  (cytoplasm)
   Genes: 206672.9.peg.1789

6. Malate Dehydrogenase (MDH), EC 1.1.1.299, 1.1.1.37
   (S)-malate(2-) + NAD+ <-> H+ + NADH + Oxaloacetate  (cytoplasm)

7. phosphoenolpyruvate carboxykinase (PPCK), EC 4.1.1.49
   ATP + Oxaloacetate -> ADP + CO2 + Phosphoenolpyruvate  (cytoplasm)

8. succinate dehyrdogenase (SUCD4), EC 1.3.99.1
   FADH2 + Ubiquinone-8 <-> FAD + Ubiquinol-8  (cytoplasm)

9. fumarate reductase (FRD2), EC 1.3.99.1
   Fumarate + Menaquinol 8 -> Menaquinone 8 + Succinate  (cytoplasm)

10. succinate dehydrogenase (irreversible) (menaquinone8) (SUCDimq)
   Menaquinone 8 + Succinate -> Fumarate + Menaquinol 8  (cytoplasm)
   Genes: 206672.9.peg.640 and 206672.9.peg.641

11. fumarate reductase (FRD3), EC 1.3.99.1
   2-Demethylmenaquinol 8 + Fumarate -> 2-Demethylmenaquinone 8 + Succinate  (cytoplasm)

12. succinate dehydrogenase (SUCD1), EC 1.3.5.2
   FAD + Succinate <-> FADH2 + Fumarate  (cytoplasm)

13. fumarate reductase (FRD7), EC 1.3.99.1
   Fumarate + Ubiquinol-8 -> Ubiquinone-8 + Succinate  (cytoplasm)

14. succinate dehydrogenase (irreversible) (SUCDi), EC 1.3.5.2
   Ubiquinone-8 + Succinate -> Fumarate + Ubiquinol-8  (cytoplasm)
   Genes: 206672.9.peg.640 and 206672.9.peg.641

15. Fumarase (FUM), EC 4.2.1.2
   Fumarate + H2O <-> (S)-malate(2-)  (cytoplasm)

16. succinyl-CoA synthetase (ADP-forming) (SUCOAS), EC 6.2.1.5
   ATP + CoA + Succinate <-> ADP + phosphate + Succinyl-CoA  (cytoplasm)
   Genes: 206672.9.peg.429 and 206672.9.peg.430

Genes: 206672.9.peg.255, 206672.9.peg.370, 206672.9.peg.1789, 206672.9.peg.640, 206672.9.peg.641, 206672.9.peg.429, 206672.9.peg.430